# Pentose phosphate pathway - Xanthomonas oryzae pv. oryzae MAFF 311018
KEGG pathway xom00030
Organism: Xanthomonas oryzae pv. oryzae MAFF 311018 (Prokaryotes > Bacteria > other Gammaproteobacteria > Xanthomonas)
Projected from a reference pathway through KEGG orthologs, so not all of it need apply to this organism.
Class: Metabolism > Carbohydrate metabolism

Pentose phosphate pathway (Pentose phosphate cycle) (module M00004, complete in this genome):
1) beta-D-Glucose 6-phosphate => D-Glucono-1,5-lactone 6-phosphate. beta-D-Glucose 6-phosphate + NADP+ <=> D-Glucono-1,5-lactone 6-phosphate + NADPH + H+ (R02736, EC 1.1.1.363, 1.1.1.49). Catalysed by glucose-6-phosphate 1-dehydrogenase: XOO0432, XOO2191. Alternatively: beta-D-Glucose 6-phosphate + NAD+ <=> D-Glucono-1,5-lactone 6-phosphate + NADH + H+ (R10907, EC 1.1.1.363). Catalysed by glucose-6-phosphate 1-dehydrogenase: XOO0432, XOO2191.
2) D-Glucono-1,5-lactone 6-phosphate => 6-Phospho-D-gluconate. D-Glucono-1,5-lactone 6-phosphate + H2O <=> 6-Phospho-D-gluconate (R02035, EC 3.1.1.31). Catalysed by 6-phosphogluconolactonase: XOO2193.
3) 6-Phospho-D-gluconate => D-Ribulose 5-phosphate. 6-Phospho-D-gluconate + NADP+ <=> D-Ribulose 5-phosphate + CO2 + NADPH + H+ (R01528, EC 1.1.1.44). Catalysed by 6-phosphogluconate dehydrogenase: XOO3717. Alternatively: 6-Phospho-D-gluconate + NAD+ <=> D-Ribulose 5-phosphate + CO2 + NADH + H+ (R10221, EC 1.1.1.343). Catalysed by 6-phosphogluconate dehydrogenase: XOO3717.
4) D-Ribulose 5-phosphate <=> D-Xylulose 5-phosphate (R01529, EC 5.1.3.1). Catalysed by ribulose-phosphate 3-epimerase: XOO3827.
5) From the product of step 3: D-Ribulose 5-phosphate <=> D-Ribose 5-phosphate. D-Ribose 5-phosphate <=> D-Ribulose 5-phosphate (R01056, EC 5.3.1.6). Catalysed by ribose 5-phosphate isomerase A: XOO1023; ribose 5-phosphate isomerase B: XOO0240.
6) D-Ribose 5-phosphate + D-Xylulose 5-phosphate <=> Sedoheptulose 7-phosphate + D-Glyceraldehyde 3-phosphate. Sedoheptulose 7-phosphate + D-Glyceraldehyde 3-phosphate <=> D-Ribose 5-phosphate + D-Xylulose 5-phosphate (R01641, EC 2.2.1.1). Catalysed by transketolase: XOO1070.
7) Sedoheptulose 7-phosphate + D-Glyceraldehyde 3-phosphate <=> D-Erythrose 4-phosphate + D-Fructose 6-phosphate (R08575, EC 2.2.1.2). Catalysed by transaldolase: XOO3451.
8) D-Erythrose 4-phosphate + D-Xylulose 5-phosphate <=> D-Fructose 6-phosphate + D-Glyceraldehyde 3-phosphate. D-Fructose 6-phosphate + D-Glyceraldehyde 3-phosphate <=> D-Erythrose 4-phosphate + D-Xylulose 5-phosphate (R01067, EC 2.2.1.1). Catalysed by transketolase: XOO1070.
9) D-Fructose 6-phosphate <=> alpha-D-Glucose 6-phosphate. alpha-D-Glucose 6-phosphate <=> D-Fructose 6-phosphate (R13199, EC 5.3.1.9). Catalysed by glucose-6-phosphate isomerase: XOO2242.
10) alpha-D-Glucose 6-phosphate <=> beta-D-Glucose 6-phosphate (R02739, EC 5.3.1.9). Catalysed by glucose-6-phosphate isomerase: XOO2242.

Entner-Doudoroff pathway, glucose-6P => glyceraldehyde-3P + pyruvate (module M00008, complete in this genome):
1) beta-D-Glucose 6-phosphate => D-Glucono-1,5-lactone 6-phosphate. Reaction R02736 (XOO0432, XOO2191), as in step 1 of module M00004.
2) D-Glucono-1,5-lactone 6-phosphate => 6-Phospho-D-gluconate. Reaction R02035 (XOO2193), as in step 2 of module M00004.
3) 6-Phospho-D-gluconate => 2-Dehydro-3-deoxy-6-phospho-D-gluconate. 6-Phospho-D-gluconate <=> 2-Dehydro-3-deoxy-6-phospho-D-gluconate + H2O (R02036, EC 4.2.1.12). Catalysed by phosphogluconate dehydratase: XOO2194.
4) 2-Dehydro-3-deoxy-6-phospho-D-gluconate <=> D-Glyceraldehyde 3-phosphate + Pyruvate (R05605, EC 4.1.2.14). Catalysed by 2-dehydro-3-deoxyphosphogluconate aldolase / (4S)-4-hydroxy-2-oxoglutarate aldolase: XOO2195.

Further reactions:
* D-Fructose 6-phosphate => D-Fructose 1,6-bisphosphate. ATP + D-Fructose 6-phosphate <=> ADP + D-Fructose 1,6-bisphosphate (R00756, EC 2.7.1.11). Catalysed by ATP-dependent phosphofructokinase / diphosphate-dependent phosphofructokinase: XOO0878.
* D-Fructose 1,6-bisphosphate <=> D-Glyceraldehyde 3-phosphate. D-Fructose 1,6-bisphosphate <=> Glycerone phosphate + D-Glyceraldehyde 3-phosphate (R01068, EC 4.1.2.13). Catalysed by fructose-bisphosphate aldolase, class I: XOO3212.
* D-Ribose 5-phosphate <=> 5-Phospho-alpha-D-ribose 1-diphosphate. ATP + D-Ribose 5-phosphate <=> AMP + 5-Phospho-alpha-D-ribose 1-diphosphate (R01049, EC 2.7.6.1). Catalysed by ribose-phosphate pyrophosphokinase: XOO3405.
* 2-Dehydro-3-deoxy-D-gluconate => 2-Dehydro-3-deoxy-6-phospho-D-gluconate. ATP + 2-Dehydro-3-deoxy-D-gluconate <=> ADP + 2-Dehydro-3-deoxy-6-phospho-D-gluconate (R01541, EC 2.7.1.45). Catalysed by 2-dehydro-3-deoxygluconokinase: XOO0027.
* D-Fructose 6-phosphate <=> D-Fructose 1,6-bisphosphate. Diphosphate + D-Fructose 6-phosphate <=> Orthophosphate + D-Fructose 1,6-bisphosphate (R00764, EC 2.7.1.90). Catalysed by ATP-dependent phosphofructokinase / diphosphate-dependent phosphofructokinase: XOO0878.
* D-Fructose 1,6-bisphosphate => D-Fructose 6-phosphate. D-Fructose 1,6-bisphosphate + H2O <=> D-Fructose 6-phosphate + Orthophosphate (R00762, EC 3.1.3.11). Catalysed by fructose-1,6-bisphosphatase I: XOO0016.
* alpha-D-Glucose 6-phosphate <=> beta-D-Fructose 6-phosphate (R02740, EC 5.3.1.9). Catalysed by glucose-6-phosphate isomerase: XOO2242.
* D-Gluconic acid => 6-Phospho-D-gluconate. ATP + D-Gluconic acid <=> ADP + 6-Phospho-D-gluconate (R01737, EC 2.7.1.12). Catalysed by gluconokinase: XOO0304.
* D-Gluconic acid <=> 2-Keto-D-gluconic acid. D-Gluconic acid + NADP+ <=> 2-Keto-D-gluconic acid + NADPH + H+ (R01739, EC 1.1.1.215). Catalysed by glyoxylate/hydroxypyruvate/2-ketogluconate reductase: XOO3088.
* D-Glucono-1,5-lactone => D-Gluconic acid. D-Glucono-1,5-lactone + H2O <=> D-Gluconic acid (R01519, EC 3.1.1.17). Catalysed by gluconolactonase: XOO4033.
* D-Ribose <=> D-Ribose 5-phosphate. ATP + D-Ribose <=> ADP + D-Ribose 5-phosphate (R01051, EC 2.7.1.15). Catalysed by ribokinase: XOO3565.
* alpha-D-Ribose 1-phosphate <=> D-Ribose 5-phosphate (R01057, EC 5.4.2.2). Catalysed by phosphomannomutase / phosphoglucomutase: XOO0725, XOO0465.
* Deoxyribose <=> 2-Deoxy-D-ribose 5-phosphate. 2-Deoxy-D-ribose 5-phosphate + ADP <=> Deoxyribose + ATP (R02750, EC 2.7.1.15). Catalysed by ribokinase: XOO3565.

Modules complete in this genome:
* Glucuronate degradation, glucuronate => pyruvate + glyceraldehyde-3P (M00061)
* Pentose phosphate pathway (Pentose phosphate cycle) (M00004)
* PRPP biosynthesis, ribose-5P => PRPP (M00005)
* Pentose phosphate pathway, oxidative phase, glucose-6P => ribulose-5P (M00006)
* Pentose phosphate pathway, non-oxidative phase, fructose-6P => ribose-5P (M00007)
* Entner-Doudoroff pathway, glucose-6P => glyceraldehyde-3P + pyruvate (M00008)
